One subsystem of 199.901 (emmamglass/PATHGENN), a genome-scale metabolic model of Campylobacter concisus: 14 reactions and 21 genes.
The model file names no subsystems; reactions are grouped by the subsystem or pathway that their identifiers have in BiGG, VMH, KEGG or MetaCyc, so a group may be only a fragment of its pathway.
The model names genes by KEGG entries, such as acib:ACBT_0789. These are probably homologs, not this organism's own genes.

1. 2-Oxosuccinamate amidohydrolase, EC 3.5.1.-, 3.5.1.3
   2-Oxosuccinamate + H2O <-> Oxaloacetate + NH3  (cytosol)
   Genes: acib:ACBT_0789 or cco:CCC13826_0295

2. 2-oxoglutarate-glutamate aminotransferase, EC 2.6.1.1
   2-Oxoglutarate + L-Aspartate <-> L-Glutamate + Oxaloacetate  (cytosol)
   Genes: cco:CCC13826_1274

3. GOGAT, EC 1.4.1.13
   NADP + 2 L-Glutamate <-> NADPH + 2-Oxoglutarate + L-Glutamine + H+  (cytosol)
   Genes: rev:HUE57_11660 or bbay:A4V04_07485 or asac:ATHSA_1627

4. 2-Oxoglutaramate amidohydrolase, EC 3.5.1.-, 3.5.1.111, 3.5.1.3
   2-Oxoglutaramate + H2O <-> 2-Oxoglutarate + NH3  (cytosol)
   Genes: acib:ACBT_0789 or cco:CCC13826_0295

5. Glutamate Dehydrogenase 2, EC 1.4.1.3, 1.4.1.4
   H2O + NADP + L-Glutamate <-> NADPH + NH3 + 2-Oxoglutarate + H+  (cytosol)
   Genes: rev:HUE57_11660 or bbay:A4V04_07485 or cco:CCC13826_1815 or asac:ATHSA_1627

6. GLUN, EC 3.5.1.2, 3.5.1.38, 6.3.5.4
   H2O + L-Glutamine -> NH3 + L-Glutamate  (cytosol)
   Genes: haxi:HAALTHF_04080n or cco:CCC13826_0719 or hht:F506_08165 or cco:CCC13826_2127

7. Glucosamine--Fructose-6-Phosphate Aminotransferase (Isomerizing), EC 2.6.1.16
   L-Glutamine + D-fructose-6-phosphate <-> L-Glutamate + D-Glucosamine phosphate  (cytosol)
   Genes: vtu:IX91_00670 or cco:CCC13826_1481

8. Glutamate-Ammonia Ligase, EC 6.3.1.2
   ATP + NH3 + L-Glutamate -> ADP + Phosphate + L-Glutamine + H+  (cytosol)
   Genes: cco:CCC13826_1446

9. AS, EC 6.3.5.4
   H2O + ATP + L-Aspartate + L-Glutamine -> PPi + AMP + L-Glutamate + 2 H+ + L-Asparagine  (cytosol)
   Genes: cly:Celly_2625

10. ASNN, EC 3.5.1.1, 3.5.1.38
   L-Asparagine + H2O -> NH3 + L-Aspartate  (cytosol)
   Genes: hht:F506_08165 or oan:Oant_0630 or cco:CCC13826_0029

11. ARGSS, EC 6.3.4.5
   Citrulline + ATP + L-Aspartate -> PPi + AMP + 2 H+ + L-Argininosuccinate  (cytosol)
   Genes: cco:CCC13826_1219

12. 2-(Nomega-L-arginino)succinate arginine-lyase (fumarate-forming), EC 4.3.2.1
   L-Argininosuccinate <-> L-Arginine + Fumarate  (cytosol)
   Genes: cco:CCC13826_1520

13. L-Aspartate ammonia-lyase, EC 3.5.1.38, 4.3.1.1
   L-Aspartate <-> NH3 + Fumarate  (cytosol)
   Genes: cco:CCC13826_0391

14. Aspartate Racemase, EC 5.1.1.13
   L-Aspartate <-> D-Aspartate  (cytosol)
   Genes: cco:CCC13826_1511

Subsystem: Alanine, aspartate and glutamate metabolism